AGORA2 Streptococcus pneumoniae GA60132: Heme synthesis
Organism: Streptococcus pneumoniae GA60132
7 reactions and 2 genes.

- Fe2+ + Protoporphyrin -> 2 proton + Protoheme in the cytosol. Ferrochelatase, Cytosol, encoded by CN39_RS08545. MetaNetX MNXR70157.
- L-Glutamate 1-semialdehyde <-> 5-Amino-4-oxopentanoate in the cytosol. glutamate-1-semialdehyde aminotransferase (EC 5.4.3.8), no gene assigned. MetaNetX MNXR2422.
- 2 5-Amino-4-oxopentanoate -> 2 Water + proton + Porphobilinogen in the cytosol. Porphobilinogen Synthase (EC 4.2.1.24), no gene assigned. Rhea 24067; KEGG R00036; MetaNetX MNXR103095.
- Water + 4 Porphobilinogen -> Hydroxymethylbilane + 4 Ammonium in the cytosol. Hydroxymethylbilane Synthase (EC 2.5.1.61, 4.3.1.8), no gene assigned. Rhea 13188; KEGG R00084; MetaNetX MNXR100658.
- Hydroxymethylbilane -> Water + Uroporphyrinogen III in the cytosol. Uroporphyrinogen-Iii Synthase (EC 4.2.1.75), no gene assigned. KEGG R03165; MetaNetX MNXR105139.
- 4 proton + Uroporphyrinogen III -> 4 Carbon dioxide + Coproporphyrinogen III in the cytosol. Uroporphyrinogen Decarboxylase (Uroporphyrinogen Iii) (EC 4.1.1.37), no gene assigned. KEGG R03197; MetaNetX MNXR105140.
- Coproporphyrinogen III + 2 proton + O2 -> 2 Carbon dioxide + 2 Water + Protoporphyrinogen IX in the cytosol. Coproporphyrinogen Oxidase (O2 Required) (EC 1.3.3.3), encoded by CN39_RS07815. Rhea 18260; KEGG R03220; MetaNetX MNXR96880.

Genes: CN39_RS07815, CN39_RS08545